One subsystem of GCA_003697165.2 (dienerlab/2026_strain_course), a genome-scale metabolic model of an organism or community that the file does not name: 3 reactions and 3 genes.

1. L-lysine,NADPH:oxygen oxidoreductase (6-hydroxylating), EC 1.14.13.59
   O2 + NADPH + L-Lysine => H2O + NADP + N6-Hydroxy-L-lysine  (cytosol)
   Genes: CP033091_2_115

2. Acetyl-CoA:N6-hydroxy-L-lysine 6-acetyltransferase, EC 2.3.1.102
   Acetyl-CoA + N6-Hydroxy-L-lysine <=> CoA + N6-Acetyl-N6-hydroxylysine  (cytosol)
   Genes: CP033091_2_117

3. citrate:N6-acetyl-N6-hydroxy-L-lysine ligase (ADP-forming), EC 6.3.2.38
   2 H2O + 4 ATP + Citrate + 2 N6-Acetyl-N6-hydroxylysine => 4 Phosphate + 4 H+ + 4 ADP + Aerobactin  (cytosol)
   Genes: CP033091_2_118

Genes: CP033091_2_115, CP033091_2_117, CP033091_2_118

Subsystem: aerobactin biosynthesis